Nicotinate and nicotinamide metabolism in an organism or community that the file does not name
Subsystem of FNED7-bin-2_model_KBase_model (celawson87/reverseEcology), a genome-scale metabolic model of an organism or community that the file does not name. It holds 10 reactions and 10 genes.
The model file names no subsystems; reactions are grouped by the subsystem or pathway that their identifiers have in BiGG, VMH, KEGG or MetaCyc, so a group may be only a fragment of its pathway.

reaction | equation | compartment | EC | gene rule | PMID
Deamido-NAD+:L-glutamine amido-ligase (AMP-forming) | H2O + ATP + L-Glutamine + Deamido-NAD -> NAD + PPi + AMP + L-Glutamate + 2 H+ | cytosol_0 | 6.3.5.1 | FNED7-bin-2.genome.CDS.2798 | -
N-Ribosylnicotinamide:orthophosphate ribosyltransferase | Phosphate + N-Ribosylnicotinamide <-> H+ + Nicotinamide + Ribose 1-phosphate | cytosol_0 | 2.4.2.1 | FNED7-bin-2.genome.CDS.2121 | -
Nicotinate D-ribonucleoside:orthophosphate ribosyltransferase | Phosphate + Nicotinate D-ribonucleoside <-> H+ + Niacin + Ribose 1-phosphate | cytosol_0 | 2.4.2.1 | FNED7-bin-2.genome.CDS.2121 | -
NADPH:NAD+ oxidoreductase (B-specific) | NAD + NADPH <-> NADH + NADP | cytosol_0 | 1.6.1.1, 1.6.1.2, 1.6.1.3 | ((FNED7-bin-2.genome.CDS.2053 or FNED7-bin-2.genome.CDS.2052)) or ((FNED7-bin-2.genome.CDS.2054)) | -
ATP:N-ribosylnicotinamide 5'-phosphotransferase | ATP + N-Ribosylnicotinamide <-> ADP + H+ + Nicotinamide ribonucleotide | cytosol_0 | 2.7.1.22 | FNED7-bin-2.genome.CDS.2503 | -
ATP:NAD+ 2'-phosphotransferase | ATP + NAD <-> NADP + ADP + H+ | cytosol_0 | 2.7.1.23 | FNED7-bin-2.genome.CDS.2567 | -
L aspartate oxygen oxidoreductase | O2 + L-Aspartate -> H2O2 + H+ + Iminoaspartate | cytosol_0 | 1.4.3.16 | FNED7-bin-2.genome.CDS.2352 | -
glycerone phosphate iminosuccinate alkyltransferase cyclizing | Glycerone-phosphate + Iminoaspartate -> 2 H2O + Phosphate + Quinolinate | cytosol_0 | 2.5.1.72 | FNED7-bin-2.genome.CDS.2680 | -
Nicotinate nucleotide pyrophosphate phosphoribosyltransferase carboxylating | H+ + PRPP + Quinolinate -> CO2 + PPi + Nicotinate ribonucleotide | cytosol_0 | 2.4.2.19 | FNED7-bin-2.genome.CDS.2351 | -
deamido NAD ammonia ligase AMP forming | ATP + NH3 + Deamido-NAD -> NAD + PPi + AMP + 2 H+ | cytosol_0 | 6.3.1.5, 6.3.5.1 | FNED7-bin-2.genome.CDS.2798 | -